Lysine biosynthesis in Bulleidia extructa W1219
Subsystem of 679192.3 (emmamglass/ProbioticsAndWomensHealth), a genome-scale metabolic model of Bulleidia extructa W1219. It holds 10 reactions and 12 genes.
The model file names no subsystems; reactions are grouped by the subsystem or pathway that their identifiers have in BiGG, VMH, KEGG or MetaCyc, so a group may be only a fragment of its pathway.
The model names genes by KEGG entries, such as absi:A9CBEGH2_08440. These are probably homologs, not this organism's own genes.

reaction | equation | compartment | EC | gene rule | PMID
rxn01973_c: N-Succinyl-LL-2,6-diaminoheptanedioate amidohydrolase | N-Succinyl-L-2,6-diaminopimelate + H2O <=> Succinate + LL-2,6-Diaminopimelate | cytosol | 3.5.1.18 | absi:A9CBEGH2_08440 or rto:RTO_29580 | -
rxn01974_c: LL-2,6-Diaminoheptanedioate 2-epimerase | LL-2,6-Diaminopimelate <=> meso-2,6-Diaminopimelate | cytosol | 5.1.1.7 | - | -
rxn02011_c: Udp-N-Acetylmuramoyl-L-Alanyl-D-Glutamate:(L)-Meso-2,6-Diaminoheptanedioate Gamma-Ligase (Adp-Forming) | meso-2,6-Diaminopimelate + UDP-N-acetylmuramoyl-L-alanyl-D-glutamate + ATP => UDP-N-acetylmuramoyl-L-alanyl-D-gamma-glutamyl-meso-2-6-diaminopimelate + Phosphate + ADP + H+ | cytosol | 6.3.2.13 | carc:NY10_162 or aarg:Aargi30884_04620 | -
rxn13914_c: UDP-N-acetylmuramoyl-L-alanyl-D-glutamyl-meso-2,6-diaminopimeloyl-D-alanyl-D-alanine synthetase | Ala-Ala + ATP + UDP-N-acetylmuramoyl-L-alanyl-D-gamma-glutamyl-meso-2-6-diaminopimelate <=> UDP-N-acetylmuramoyl-L-alanyl-D-glutamyl-6-carboxy-L-lysyl-D-alanyl- D-alanine + ADP + Phosphate + H+ | cytosol | 6.3.2.10, 6.3.2.15 | kim:G3T16_04170 or erb:A4V01_07165 or dsf:UWK_01734 or mmc:Mmcs_4665 or halk:CUU95_12670 or hmo:HM1_1592 | -
rxn27788_c: DAP-decarboxylase | H+ + meso-2,6-Diaminopimelate => L-Lysine + CO2 | cytosol | 4.1.1.20 | shi:Shel_17190 | -
rxn03086_c: Acetyl-L,L-diaminopimelate aminotransferase | N-acetyl-LL-2,6-diaminopimelate + 2-Oxoglutarate <=> L-2-Acetamido-6-oxopimelate + L-Glutamate | cytosol | 2.6.1.- | bhk:B4U37_08210 | -
rxn03087_c: N-Succinyl-L-2,6-Diaminoheptanedioate:2-Oxoglutarate Amino-Transferase | 2-Oxoglutarate + N-Succinyl-L-2,6-diaminopimelate <=> L-Glutamate + N-Succinyl-L-2-amino-6-oxopimelate | cytosol | 2.6.1.17 | - | -
rxn01423_c: L-2-Aminoadipate:2-oxoglutarate aminotransferase | L-2-Aminoadipate + 2-Oxoglutarate <=> L-Glutamate + 2-Oxoadipate | cytosol | 2.6.1.39 | - | -
rxn03031_c: Succinyl-Coa:2,3,4,5-Tetrahydropyridine-2,6-Dicarboxylate N-Succinyltransferase | Succinyl-CoA + H2O + tetrahydrodipicolinate <=> N-Succinyl-L-2-amino-6-oxopimelate + CoA | cytosol | 2.3.1.117 | - | -
rxn27816_c: (S)-2,3,4,5-tetrahydropyridine-2,6-dicarboxylate:NAD(P)+ oxidoreductase | tetrahydrodipicolinate + NAD <=> Dihydrodipicolinate + NADH + H+ | cytosol | 1.3.1.26 | - | -